Cardiolipin Biosynthesis CL(18:0/20:4(5Z,8Z,11Z,14Z)/22:5(4Z,7Z,10Z,13Z,16Z)/22:5(7Z,10Z,13Z,16Z,19Z)) (SMP0093745, PW094766)

Organism: Rattus norvegicus
Category: Metabolic

Description:
Cardiolipin (CL) is an important component of the inner mitochondrial membrane where it constitutes about 20% of the total lipid composition. It is essential for the optimal function of numerous enzymes that are involved in mitochondrial energy metabolism (Wikipedia). Cardiolipin biosynthesis occurs mainly in the mitochondria, but there also exists an alternative synthesis route for CDP-diacylglycerol that takes place in the endoplasmic reticulum. This second route may supplement this pathway. All membrane-localized enzymes are coloured dark green in the image. First, dihydroxyacetone phosphate (or glycerone phosphate) from glycolysis is used by the cytosolic enzyme glycerol-3-phosphate dehydrogenase [NAD(+)] to synthesize sn-glycerol 3-phosphate. Second, the mitochondrial outer membrane enzyme glycerol-3-phosphate acyltransferase esterifies an acyl-group to the sn-1 position of sn-glycerol 3-phosphate to form 1-acyl-sn-glycerol 3-phosphate (lysophosphatidic acid or LPA). Third, the enzyme 1-acyl-sn-glycerol-3-phosphate acyltransferase converts LPA into phosphatidic acid (PA or 1,2-diacyl-sn-glycerol 3-phosphate) by esterifying an acyl-group to the sn-2 position of the glycerol backbone. PA is then transferred to the inner mitochondrial membrane to continue cardiolipin synthesis. Fourth, magnesium-dependent phosphatidate cytidylyltransferase catalyzes the conversion of PA into CDP-diacylglycerol. Fifth, CDP-diacylglycerol--glycerol-3-phosphate 3-phosphatidyltransferase synthesizes phosphatidylglycerophosphate (PGP). Sixth, phosphatidylglycerophosphatase and protein-tyrosine phosphatase dephosphorylates PGP to form phosphatidylglycerol (PG). Last, cardiolipin synthase catalyzes the synthesis of cardiolipin by transferring a phosphatidyl group from a second CDP-diacylglycerol to PG. It requires a divalent metal cation cofactor.

Steps:
1. NADH + Dihydroxyacetone phosphate + Hydrogen Ion => NAD + Glycerol 3-phosphate; catalyst: Glycerol-3-phosphate dehydrogenase [NAD(+)], cytoplasmic (Gpd1l)
2. Stearoyl-CoA + Glycerol 3-phosphate => Coenzyme A + LPA(18:0/0:0); catalyst: Glycerol-3-phosphate acyltransferase 2, mitochondrial (Gpat2)
3. LPA(18:0/0:0) + Arachidonyl-CoA => Coenzyme A + PA(18:0/20:4(5Z,8Z,11Z,14Z)); catalyst: 1-acylglycerol-3-phosphate O-acyltransferase 1
4. Transport: PA(18:0/20:4(5Z,8Z,11Z,14Z)) [Mitochondrial Outer Membrane] => PA(18:0/20:4(5Z,8Z,11Z,14Z)) [Mitochondrial Inner Membrane]
5. Cytidine triphosphate + PA(18:0/20:4(5Z,8Z,11Z,14Z)) => CDP-DG(18:0/20:4(5Z,8Z,11Z,14Z)) + Pyrophosphate; catalyst: Phosphatidate cytidylyltransferase (Cds2); EC 2.7.7.41
6. CDP-DG(18:0/20:4(5Z,8Z,11Z,14Z)) + Glycerol 3-phosphate => PGP(18:0/20:4(5Z,8Z,11Z,14Z)) + Cytidine monophosphate; catalyst: CDP-diacylglycerol--glycerol-3-phosphate 3-phosphatidyltransferase (Pgs1); EC 2.7.8.5
7. PGP(18:0/20:4(5Z,8Z,11Z,14Z)) + Water => PG(18:0/20:4(5Z,8Z,11Z,14Z)) + Phosphate; catalyst: Phosphatidylglycerophosphatase and protein-tyrosine phosphatase 1 (Ptpmt1)
8. PG(18:0/20:4(5Z,8Z,11Z,14Z)) + CDP-DG(22:5(4Z,7Z,10Z,13Z,16Z)/22:5(7Z,10Z,13Z,16Z,19Z)) => Cytidine monophosphate + CL(18:0/20:4(5Z,8Z,11Z,14Z)/22:5(4Z,7Z,10Z,13Z,16Z)/22:5(7Z,10Z,13Z,16Z,19Z)); catalyst: Cardiolipin synthase (CMP-forming) (Crls1)

Linked pathways:
Glycolysis via Dihydroxyacetone phosphate

Proteins:
Phosphatidate cytidylyltransferase (Cds2, G3V8W2); Phosphatidylglycerophosphatase and protein-tyrosine phosphatase 1 (Ptpmt1, G3V7B6); CDP-diacylglycerol--glycerol-3-phosphate 3-phosphatidyltransferase (Pgs1, D4A5W8); Cardiolipin synthase (CMP-forming) (Crls1, Q5U2V5); Glycerol-3-phosphate dehydrogenase [NAD(+)] (Gpd1l, D3ZAP9); Glycerol-3-phosphate acyltransferase 2, mitochondrial (Gpat2, D3ZI76); 1-acylglycerol-3-phosphate O-acyltransferase 1

Metabolites:
Arachidonyl-CoA; CDP-DG(18:0/20:4(5Z,8Z,11Z,14Z)); CDP-DG(22:5(4Z,7Z,10Z,13Z,16Z)/22:5(7Z,10Z,13Z,16Z,19Z)); CL(18:0/20:4(5Z,8Z,11Z,14Z)/22:5(4Z,7Z,10Z,13Z,16Z)/22:5(7Z,10Z,13Z,16Z,19Z)); Coenzyme A; Cytidine monophosphate; Cytidine triphosphate; Dihydroxyacetone phosphate; Glycerol 3-phosphate; Hydrogen Ion; LPA(18:0/0:0); NAD; NADH; PA(18:0/20:4(5Z,8Z,11Z,14Z)); PG(18:0/20:4(5Z,8Z,11Z,14Z)); PGP(18:0/20:4(5Z,8Z,11Z,14Z)); Phosphate; Pyrophosphate; Stearoyl-CoA; Water